4 hydroxyphenylacetate catabolism in an organism or community that the file does not name
Subsystem of GSMM_BcATCC14579_C6 (alexjouvett/GSMM_BcATCC14579_C6), a genome-scale metabolic model of an organism or community that the file does not name. It holds 3 reactions and 1 gene.
The model file names no subsystems; reactions are grouped by the subsystem or pathway that their identifiers have in BiGG, VMH, KEGG or MetaCyc, so a group may be only a fragment of its pathway.

reaction | equation | compartment | EC | gene rule | PMID
3 4 dihydroxyphenylacetate 2 3 dioxygenase | O2 + 3-4-Dihydroxyphenylacetate → H+ + 2-Hydroxy-5-carboxymethylmuconate-Semialdehyde | cytosol | 1.13.11.15 | - | -
4 carboxy 2 hydroxymuconate 6 semialdehyde dehydrogenase | H2O + NAD+ + 2-Hydroxy-5-carboxymethylmuconate-Semialdehyde → 2 H+ + NADH + 5-Carboxymethyl-2-hydroxymuconate | cytosol | 1.2.1.60 | - | -
5 carboxy 2 oxohept 3 enedioate decarboxylation | H+ + 5-Carboxy-2-oxohept-3-enedioate → CO2 + 2-Hydroxyhepta-2-4-dienedioate | cytosol | - | G_WP_164928342_1 | -